One subsystem of MegaModel for ASV00012 from 11 GCFs (ModelSEED/ProjectNotebooks), a genome-scale metabolic model of an organism or community that the file does not name: 19 reactions and 24 genes.
The model file names no subsystems; reactions are grouped by the subsystem or pathway that their identifiers have in BiGG, VMH, KEGG or MetaCyc, so a group may be only a fragment of its pathway.

1. aspartate carbamoyltransferase, EC 2.1.3.2
   Carbamoyl phosphate + L-aspartate → N-Carbamoyl-L-aspartate + H+ + phosphate  (cytosol)
   Genes: 416870.9.908_5.peg

2. Dihydroorotase, EC 3.5.2.3
   (S)-dihydroorotate + H2O ⇌ N-Carbamoyl-L-aspartate + H+  (cytosol)
   Genes: 416870.9.1545_6.peg

3. CTP Synthase (Glutamine), EC 6.3.4.2
   ATP + L-glutamine + H2O + UTP → ADP + CTP + L-glutamate + 2 H+ + phosphate  (cytosol)
   Genes: 416870.9.478_19.peg

4. Glutamine Phosphoribosyldiphosphate Amidotransferase, EC 2.4.2.14
   L-glutamine + H2O + 5-Phospho-alpha-D-ribose 1-diphosphate → 5-Phospho-beta-D-ribosylamine + L-glutamate + Diphosphate  (cytosol)
   Genes: 416870.9.996.peg

5. Orotidine-5-Phosphate Decarboxylase, EC 4.1.1.23
   Orotidine 5-phosphate + H+ → CO2 + UMP  (cytosol)
   Genes: 416870.9.1138_14.peg

6. phosphoribosylaminoimidazolesuccinocarboxamide synthase, EC 6.3.2.6
   5-amino-1-(5-phospho-D-ribosyl)imidazole-4-carboxylate + L-aspartate + ATP → (S)-2-[5-Amino-1-(5-phospho-D-ribosyl)imidazole-4-carboxamido]succinate + ADP + H+ + phosphate  (cytosol)
   Genes: 416870.9.992_10.peg

7. adenylosuccinate lyase, EC 4.3.2.2
   (S)-2-[5-Amino-1-(5-phospho-D-ribosyl)imidazole-4-carboxamido]succinate ⇌ 5-Amino-1-(5-Phospho-D-ribosyl)imidazole-4-carboxamide + Fumarate  (cytosol)
   Genes: LLMG_RS04040

8. Phosphoribosylaminoimidazolecarboxamide Formyltransferase, EC 2.1.2.3
   10-Formyltetrahydrofolate + 5-Amino-1-(5-Phospho-D-ribosyl)imidazole-4-carboxamide ⇌ 5-Formamido-1-(5-phospho-D-ribosyl)imidazole-4-carboxamide + 5,6,7,8-Tetrahydrofolate  (cytosol)
   Genes: 416870.9.1017_12.peg

9. IMP Cyclohydrolase, EC 2.1.2.3, 3.5.4.10
   H2O + IMP ⇌ 5-Formamido-1-(5-phospho-D-ribosyl)imidazole-4-carboxamide  (cytosol)
   Genes: 416870.9.1017_12.peg

10. adenylsuccinate lyase, EC 4.3.2.2
   N6-(1,2-Dicarboxyethyl)-AMP ⇌ Fumarate + AMP  (cytosol)
   Genes: LLMG_RS04040

11. Fumarate dependent DHORD, EC 1.3.98.1
   (S)-dihydroorotate + Fumarate → Orotate + Succinate  (cytosol)
   Genes: 416870.9.970_9.peg

12. Phosphoribosylformylglycinamidine Synthase, EC 6.3.5.3
   ATP + N2-Formyl-N1-(5-phospho-D-ribosyl)glycinamide + L-glutamine + H2O → ADP + 2-(Formamido)-N1-(5-phospho-D-ribosyl)acetamidine + L-glutamate + H+ + phosphate  (cytosol)
   Genes: 416870.9.993_7.peg or 416870.9.994_6.peg or 416870.9.995_5.peg

13. phosphoribosylaminoimidazole synthase, EC 6.3.3.1
   2-(Formamido)-N1-(5-phospho-D-ribosyl)acetamidine + ATP → ADP + 5-amino-1-(5-phospho-D-ribosyl)imidazole + 2 H+ + phosphate  (cytosol)
   Genes: 416870.9.1008_8.peg

14. yUMP synthetase, EC 4.2.1.70
   alpha-D-Ribose 5-phosphate + uracil ⇌ Pseudouridine 5-phosphate + H2O  (cytosol)
   Genes: (LLMG_RS02350 and LLMG_RS07220) or (unknown gene and LLMG_RS05585 and unknown gene and LLMG_RS12650 and LLMG_RS07670 and LLMG_RS06045)

15. Adenylosuccinate Synthase, EC 6.3.4.4
   L-aspartate + IMP + GTP → N6-(1,2-Dicarboxyethyl)-AMP + GDP + 2 H+ + phosphate  (cytosol)
   Genes: 416870.9.2250.peg

16. guanylate kinase (GMPdATP), EC 2.7.4.8
   dATP + GMP ⇌ dADP + GDP  (cytosol)
   Genes: LLMG_RS10780

17. GMP Reductase, EC 1.7.1.7
   GMP + 2 H+ + NADPH → IMP + NADP+ + Ammonium  (cytosol)
   Genes: 416870.9.1451.peg

18. IMP Dehydrogenase, EC 1.1.1.205
   H2O + IMP + NAD+ → H+ + NADH + Xanthosine 5-phosphate  (cytosol)
   Genes: 416870.9.1033_19.peg

19. GMP Synthase, EC 6.3.5.2
   Xanthosine 5-phosphate + ATP + L-glutamine + H2O → AMP + L-glutamate + GMP + 2 H+ + Diphosphate  (cytosol)
   Genes: 416870.9.231_17.peg

Genes: LLMG_RS04040, 416870.9.2250.peg, 416870.9.1017_12.peg, 416870.9.908_5.peg, 416870.9.478_19.peg, 416870.9.970_9.peg, 416870.9.1545_6.peg, LLMG_RS10780, 416870.9.996.peg, 416870.9.1451.peg, 416870.9.231_17.peg, 416870.9.1033_19.peg, 416870.9.1138_14.peg, 416870.9.1008_8.peg, 416870.9.992_10.peg, 416870.9.993_7.peg, 416870.9.994_6.peg, 416870.9.995_5.peg, LLMG_RS02350, LLMG_RS07220, LLMG_RS05585, LLMG_RS12650, LLMG_RS07670, LLMG_RS06045

Subsystem: Purine and Pyrimidine Biosynthesis